iNV706 (SophiaSantos/DesignOptimizationMicrobialCommunities): Nucleotide interconversion
Organism: an organism or community that the file does not name
3 reactions.
The model file names no subsystems; reactions are grouped by the subsystem or pathway that their identifiers have in BiGG, VMH, KEGG or MetaCyc, so a group may be only a fragment of its pathway.

1. URIDK1
   ATP C10H12N5O13P3 + UMP C9H11N2O9P -> ADP C10H12N5O10P2 + UDP C9H11N2O12P2  (cytosol)

2. URIDK2
   ATP C10H12N5O13P3 + DUMP C9H11N2O8P -> DUDP C9H11N2O11P2 + ADP C10H12N5O10P2  (cytosol)

3. CYTDK3
   Cytidine + ITP C10H11N4O14P3 -> H+ + IDP C10H11N4O11P2 + CMP C9H12N3O8P  (cytosol)